Thiamine metabolism in Mycoplasmoides pneumoniae 51494
Subsystem of 1263758.3 (emmamglass/PATHGENN), a genome-scale metabolic model of Mycoplasmoides pneumoniae 51494. It holds 3 reactions and 3 genes.
The model file names no subsystems; reactions are grouped by the subsystem or pathway that their identifiers have in BiGG, VMH, KEGG or MetaCyc, so a group may be only a fragment of its pathway.
The model names genes by KEGG entries, such as mpn:MPN249. These are probably homologs, not this organism's own genes.

1. Thiamin Diphosphate Phosphohydrolase, EC 3.6.1.15
   H2O + TPP <-> Phosphate + H+ + Thiamine phosphate  (cytosol)
   Genes: mpn:MPN249 or psuu:Psuf_007680

2. ATP:thiamine phosphotransferase, EC 2.7.1.89
   Thiamine phosphate + ADP -> Thiamin + ATP  (cytosol)
   Genes: mict:FIU95_11690

3. Rxnqt-4191.D, EC 3.1.3.-, 3.1.3.100, 3.1.3.2
   H2O + Thiamine phosphate -> Phosphate + H+ + Thiamin  (cytosol)
   Genes: mpn:MPN249 or psuu:Psuf_007680